Sesquiterpenoid and triterpenoid biosynthesis in Bacillus thuringiensis subsp. finitimus (strain YBT-020)
Subsystem of Path2Models BMID000000141584, a genome-scale metabolic model of Bacillus thuringiensis subsp. finitimus (strain YBT-020). It holds 2 reactions and 1 gene.
The model assigns no subsystems; reactions are grouped by the KEGG pathway of their KEGG reaction, so a group may be only a fragment of its pathway. Arrows are two-way because the pipeline did not curate directions.

- squalene <=> hop-22(29)-ene in the intracellular. squalene mutase (cyclizing) (EC 5.4.99.17), encoded by YBT020_17420.
- H2O + squalene <=> hopan-22-ol in the intracellular. squalene mutase (cyclizing) (EC 4.2.1.129, 5.4.99.17), encoded by YBT020_17420.